Complex alcohol metabolism in Saccharomyces cerevisiae S288C
Subsystem of The Consensus Genome-Scale Metabolic Model of Yeast (hongzhonglu/digital_cell_course), a genome-scale metabolic model of Saccharomyces cerevisiae S288C. It holds 14 reactions and 13 genes.

- 3-methyl-2-oxobutanoate + H+ → carbon dioxide + isobutyraldehyde in the cytoplasm. 3-methyl-2-oxobutanoate decarboxylase (EC 4.1.1.-, 4.1.1.1, 4.1.1.43, 4.1.1.74), encoded by PDC6 or PDC1 or PDC5. PMID 12902239.
- H+ + isobutyraldehyde + NADH → isobutanol + NAD in the cytoplasm. aldehyde dehydrogenase (isobutyl alcohol, NAD) (EC 1.1.1.-, 1.1.1.1, 1.1.1.284), encoded by ADH5 or SFA1 or ADH1. PMID 12702265.
- H+ + isobutyraldehyde + NADPH → isobutanol + NADP(+) in the cytoplasm. aldehyde dehydrogenase (isobutyl alcohol, NADP) (EC 1.1.1.2), encoded by ADH7 or ADH6. PMID 11742541, 12423374.
- (S)-3-methyl-2-oxopentanoate + H+ → 2-methylbutanal + carbon dioxide in the cytoplasm. 3-methyl-2-oxopentanoate decarboxylase (EC 4.1.1.-, 4.1.1.1, 4.1.1.43, 4.1.1.74), encoded by THI3 or PDC6 or PDC1 or PDC5. PMID 12902239.
- 2-methylbutanal + H+ + NADH → 2-methylbutanol + NAD in the cytoplasm. aldehyde dehydrogenase (2-methylbutanol, NAD) (EC 1.1.1.-, 1.1.1.1, 1.1.1.284), encoded by ADH5 or SFA1 or ADH1. PMID 12702265.
- 2-methylbutanal + H+ + NADPH → 2-methylbutanol + NADP(+) in the cytoplasm. aldehyde dehydrogenase (2-methylbutanol, NADP) (EC 1.1.1.-, 1.1.1.2), encoded by ADH7 or YPR1 or ADH6. PMID 12210903, 12423374.
- 2-methylbutanal + H+ + NADH → 2-methylbutanol + NAD in the mitochondrion. aldehyde dehydrogenase (2-methylbutanol, NAD) (EC 1.1.1.1), encoded by ADH4 or ADH3. PMID 12499363.
- 3-methylbutanal + H+ + NADH → isoamylol + NAD in the cytoplasm. aldehyde dehydrogenase (isoamyl alcohol, NAD) (EC 1.1.1.-, 1.1.1.1, 1.1.1.284), encoded by ADH5 or SFA1 or ADH1. PMID 12702265. MetaNetX ID curated (PR #220)
- 3-methylbutanal + H+ + NADH → isoamylol + NAD in the mitochondrion. aldehyde dehydrogenase (isoamyl alcohol, NAD) (EC 1.1.1.1), encoded by ADH4 or ADH3. PMID 12499363. MetaNetX ID curated (PR #220)
- 3-methylbutanal + H+ + NADPH → isoamylol + NADP(+) in the cytoplasm. aldehyde dehydrogenase (isoamyl alcohol, NADP) (EC 1.1.1.2), encoded by ADH7 or ADH6. PMID 11742541, 12423374. MetaNetX ID curated (PR #220)
- H+ + isobutyraldehyde + NADH → isobutanol + NAD in the mitochondrion. aldehyde dehydrogenase (isobutyl alcohol, NAD) (EC 1.1.1.1), encoded by ADH4 or ADH3. PMID 12499363.
- ethyl acetate + H2O → acetate + ethanol + H+ in the cytoplasm. ethyl acetate-hydrolyzing esterase (EC 3.1.-.-), encoded by IAH1. PMID 10855721.
- H2O + isoamyl acetate → acetate + H+ + isoamylol in the cytoplasm. isoamyl acetate-hydrolyzing esterase (EC 3.1.-.-), encoded by IAH1. PMID 10855721.
- H2O + isobutyl acetate → acetate + H+ + isobutanol in the cytoplasm. isobutyl acetate-hydrolyzing esterase (EC 3.1.-.-), encoded by IAH1. PMID 10855721.